Glycine, serine and threonine metabolism in Ruminococcus sp. CAG:254
Subsystem of 1262953.0 (lanl/friendlyNets), a genome-scale metabolic model of Ruminococcus sp. CAG:254. It holds 18 reactions and 17 genes.
The model file names no subsystems; reactions are grouped by the subsystem or pathway that their identifiers have in BiGG, VMH, KEGG or MetaCyc, so a group may be only a fragment of its pathway.

reaction | equation | compartment | EC | gene rule | PMID
ATP:L-aspartate 4-phosphotransferase | ATP + L-Aspartate ⇌ 4-Phospho-L-aspartate + ADP | cytosol | 2.7.2.4 | CCZ84392.1 | -
L-Aspartate-4-semialdehyde:NADP+ oxidoreductase (phosphorylating) | NADPH + H+ + 4-Phospho-L-aspartate → NADP + Phosphate + L-Aspartate4-semialdehyde | cytosol | 1.2.1.11 | CCZ82882.1 | -
L-Homoserine:NAD+ oxidoreductase | L-Homoserine + NAD ⇌ NADH + H+ + L-Aspartate4-semialdehyde | cytosol | 1.1.1.3 | CCZ83247.1 | -
L-Homoserine:NADP+ oxidoreductase | NADP + L-Homoserine ⇌ NADPH + H+ + L-Aspartate4-semialdehyde | cytosol | 1.1.1.3 | CCZ83247.1 | -
Sarcosine:oxygen oxidoreductase (demethylating) | Sarcosine + H2O + O2 → Formaldehyde + H2O2 + Glycine | cytosol | 1.5.3.1 | CCZ82786.1 or CCZ82973.1 | -
5,10-Methylenetetrahydrofolate:glycine hydroxymethyltransferase | H2O + Glycine + 5-10-Methylenetetrahydrofolate ⇌ Tetrahydrofolate + L-Serine | cytosol | 2.1.2.1 | CCZ82948.1 | -
L-serine ammonia-lyase | L-Serine → Pyruvate + NH3 | cytosol | 4.2.1.13, 4.3.1.17, 4.3.1.19 | CCZ83522.1 or (CCZ83242.1 and CCZ83241.1) | -
L-serine hydro-lyase [adding 1-C-(indol-3-yl)glycerol 3-phosphate; L-tryptophan and glyceraldehyde-3-phosphate-forming] | L-Serine + Indoleglycerol phosphate → H2O + L-Tryptophan + Glyceraldehyde3-phosphate | cytosol | 4.2.1.20 | CCZ83931.1 and CCZ83932.1 | -
L-serine hydro-lyase (adding homocysteine; L-cystathionine-forming) | L-Serine + Homocysteine → H2O + (2R)-2-azaniumyl-4-{[(2R)-2-azaniumyl-2-carboxylatoethyl]sulfanyl}butanoate | cytosol | 4.2.1.22 | - | -
CYSTAGLY-RXN | H2O + (2R)-2-azaniumyl-4-{[(2R)-2-azaniumyl-2-carboxylatoethyl]sulfanyl}butanoate → NH3 + L-Cysteine + 2-Oxobutyrate | cytosol | - | - | -
Succinyl-CoA:glycine C-succinyl-transferase(decarboxylating) | Glycine + H+ + Succinyl-CoA → CoA + CO2 + 5-Aminolevulinate | cytosol | 2.3.1.37 | - | -
ATP:L-homoserine O-phosphotransferase | ATP + L-Homoserine → O-Phospho-L-homoserine + ADP + H+ | cytosol | 2.7.1.39 | CCZ83737.1 | -
O-phospho-L-homoserine phosphate-lyase (adding water;L-threonine-forming) | H2O + O-Phospho-L-homoserine → Phosphate + L-Threonine | cytosol | 4.2.3.1, 4.2.99.2 | CCZ83687.1 | -
L-threonine ammonia-lyase (2-oxobutanoate-forming) | L-Threonine → 2-Oxobutyrate + NH3 | cytosol | 4.3.1.19 | CCZ83522.1 | -
O-phospho-L-serine phosphohydrolase | phosphoserine + H2O → Phosphate + L-Serine | cytosol | 3.1.3.3 | CCZ83737.1 | -
3-Phospho-D-glycerate:NAD+ 2-oxidoreductase | NAD + 3-Phosphoglycerate ⇌ 3-Phosphonooxypyruvate + NADH + H+ | cytosol | 1.1.1.95 | CCZ84363.1 or CCZ84504.1 | -
3-Phosphoserine:2-oxoglutarate aminotransferase | 2-Oxoglutarate + phosphoserine ⇌ L-Glutamate + 3-Phosphonooxypyruvate | cytosol | 2.6.1.52 | CCZ84543.1 | -
choline dehydrogenase | Choline + NAD ⇌ Betaine aldehyde + NADH + H+ | cytosol | 1.1.1.1 | CCZ83124.1 | -